A KEGG organism pathway
Organism: Yersinia enterocolitica subsp. palearctica 105.5R(r) (serotype:O:9) (Prokaryotes > Bacteria > Enterobacteria > Yersinia) (part 6 of 8)
Projected from a reference pathway through KEGG orthologs, so not all of it need apply to this organism.

Further reactions
* Pantetheine 4'-phosphate <=> Dephospho-CoA. Dephospho-CoA + H2O <=> Pantetheine 4'-phosphate + AMP (R03036, EC 3.6.1.9). Catalysed by nucleoside triphosphate diphosphatase: YE105_C0860.
* (S)-3-Hydroxybutanoyl-CoA <=> (R)-3-Hydroxybutanoyl-CoA (R03276, EC 5.1.2.3). Catalysed by 3-hydroxyacyl-CoA dehydrogenase / enoyl-CoA hydratase / 3-hydroxybutyryl-CoA epimerase: YE105_C2829; 3-hydroxyacyl-CoA dehydrogenase / enoyl-CoA hydratase / 3-hydroxybutyryl-CoA epimerase / enoyl-CoA isomerase: YE105_C0269.
* Crotonoyl-CoA <=> Butanoyl-CoA. Butanoyl-CoA + NAD+ <=> Crotonoyl-CoA + NADH + H+ (R01171, EC 1.3.1.44). Catalysed by enoyl-[acyl-carrier protein] reductase / trans-2-enoyl-CoA reductase (NAD+): YE105_C3907.
* Propanoyl-CoA <=> Propanoyl phosphate. Propanoyl-CoA + Orthophosphate <=> Propanoyl phosphate + CoA (R00921, EC 2.3.1.222, 2.3.1.8). Catalysed by phosphate acetyltransferase: YE105_C2776; phosphate propanoyltransferase: YE105_C1548.
* Propanoyl-CoA <=> (S)-Methylmalonyl-CoA. (S)-Methylmalonyl-CoA <=> Propanoyl-CoA + CO2 (R00923, EC 4.1.1.-). Catalysed by methylmalonyl-CoA decarboxylase: YE105_C1974.
* Propanoyl-CoA <=> 2-Methylacetoacetyl-CoA. Propanoyl-CoA + Acetyl-CoA <=> CoA + 2-Methylacetoacetyl-CoA (R00927, EC 2.3.1.16). Catalysed by acetyl-CoA acyltransferase: YE105_C0268, YE105_C2830.
* Propanoyl-CoA <=> Succinyl-CoA. Propanoyl-CoA + Succinate <=> Succinyl-CoA + Propanoate (R11773, EC 2.8.3.27). Catalysed by propionyl-CoA:succinyl-CoA transferase: YE105_C1973.
* 2,5-Dichloro-4-oxohex-2-enedioate <=> 2,5-Dichloro-carboxymethylenebut-2-en-4-olide. 2,5-Dichloro-carboxymethylenebut-2-en-4-olide + H2O <=> 2,5-Dichloro-4-oxohex-2-enedioate (R06835, EC 3.1.1.45). Catalysed by carboxymethylenebutenolidase: YE105_C0250.
* Fumarate <=> L-Aspartate. L-Aspartate <=> Fumarate + Ammonia (R00490, EC 4.3.1.1). Catalysed by aspartate ammonia-lyase: YE105_C0373.
* L-Glutamate <=> L-Glutamine. L-Glutamine + H2O <=> L-Glutamate + Ammonia (R00256, EC 3.5.1.2, 6.3.5.5). Catalysed by glutaminase: YE105_C2349, YE105_C3198, YE105_C3389; carbamoyl-phosphate synthase large subunit: YE105_C0627; carbamoyl-phosphate synthase small subunit: YE105_C0626.
* 2-Oxoglutaramate <=> 2-Oxoglutarate. 2-Oxoglutaramate + H2O <=> 2-Oxoglutarate + Ammonia (R00269, EC 3.5.1.3). Catalysed by omega-amidase: YE105_C1028.
* L-Glutamate <=> D-Glutamate (R00260, EC 5.1.1.3). Catalysed by glutamate racemase: YE105_C0138.
* 2-Oxoglutarate <=> L-Glutamate. 2 L-Glutamate + NADP+ <=> L-Glutamine + 2-Oxoglutarate + NADPH + H+ (R00114, EC 1.4.1.13). Catalysed by glutamate synthase (NADPH) large chain: YE105_C3441; glutamate synthase (NADPH) small chain: YE105_C3442.
* L-Glutamate <=> (S)-1-Pyrroline-5-carboxylate. (S)-1-Pyrroline-5-carboxylate + NAD+ + 2 H2O <=> L-Glutamate + NADH + H+ (R00707, EC 1.2.1.88). Catalysed by RHH-type transcriptional regulator, proline utilization regulon repressor / proline dehydrogenase / delta 1-pyrroline-5-carboxylate dehydrogenase: YE105_C1744.
* Glyoxylate <=> Glycolate. Glycolate + NADP+ <=> Glyoxylate + NADPH + H+ (R00465, EC 1.1.1.79). Catalysed by glyoxylate/hydroxypyruvate/2-ketogluconate reductase: YE105_C3887; glyoxylate/hydroxypyruvate reductase: YE105_C1837.
* (4R)-4-Hydroxy-2-oxoglutarate <=> L-erythro-4-Hydroxyglutamate. L-erythro-4-Hydroxyglutamate + 2-Oxoglutarate <=> (4R)-4-Hydroxy-2-oxoglutarate + L-Glutamate (R05052, EC 2.6.1.1). Catalysed by aspartate aminotransferase: YE105_C2564.
* L-erythro-4-Hydroxyglutamate <=> L-1-Pyrroline-3-hydroxy-5-carboxylate. L-1-Pyrroline-3-hydroxy-5-carboxylate + NAD+ + 2 H2O <=> L-erythro-4-Hydroxyglutamate + NADH + H+ (R04444, EC 1.2.1.88). Catalysed by RHH-type transcriptional regulator, proline utilization regulon repressor / proline dehydrogenase / delta 1-pyrroline-5-carboxylate dehydrogenase: YE105_C1744.
* L-erythro-4-Hydroxyglutamate <=> L-1-Pyrroline-3-hydroxy-5-carboxylate. L-1-Pyrroline-3-hydroxy-5-carboxylate + NADP+ + 2 H2O <=> L-erythro-4-Hydroxyglutamate + NADPH + H+ (R04445, EC 1.2.1.88). Catalysed by RHH-type transcriptional regulator, proline utilization regulon repressor / proline dehydrogenase / delta 1-pyrroline-5-carboxylate dehydrogenase: YE105_C1744.
* L-erythro-4-Hydroxyglutamate <=> L-4-Hydroxyglutamate semialdehyde. L-erythro-4-Hydroxyglutamate + NADH + H+ <=> L-4-Hydroxyglutamate semialdehyde + NAD+ + H2O (R05051, EC 1.2.1.88). Catalysed by RHH-type transcriptional regulator, proline utilization regulon repressor / proline dehydrogenase / delta 1-pyrroline-5-carboxylate dehydrogenase: YE105_C1744.
* Pyridoxine <=> Pyridoxine phosphate. ATP + Pyridoxine <=> ADP + Pyridoxine phosphate (R01909, EC 2.7.1.35). Catalysed by pyridoxine kinase: YE105_C2054.
* Glycine <=> L-2-Amino-3-oxobutanoic acid. Acetyl-CoA + Glycine <=> CoA + L-2-Amino-3-oxobutanoic acid (R00371, EC 2.3.1.29). Catalysed by glycine C-acetyltransferase: YE105_C0072.
* Glycine <=> L-Threonine. L-Threonine <=> Glycine + Acetaldehyde (R00751, EC 4.1.2.48). Catalysed by threonine aldolase: YE105_C2617.
* L-Threonine <=> L-2-Amino-3-oxobutanoic acid. L-Threonine + NAD+ <=> L-2-Amino-3-oxobutanoic acid + NADH + H+ (R01465, EC 1.1.1.103). Catalysed by threonine 3-dehydrogenase: YE105_C0073.
* Ammonia <=> Hydroxylamine. Ammonia + NAD+ + H2O <=> Hydroxylamine + NADH + H+ (R00143, EC 1.7.99.1). Catalysed by hydroxylamine reductase: YE105_C2613.
* Carbamoyl phosphate + Oxamate <=> Oxalureate. Carbamoyl phosphate + Oxamate <=> Orthophosphate + Oxalureate (R02937, EC 2.1.3.5). Catalysed by oxamate carbamoyltransferase: YE105_C1019.
* Acetate <=> Acetyl adenylate. ATP + Acetate <=> Diphosphate + Acetyl adenylate (R00316, EC 6.2.1.1). Catalysed by acetyl-CoA synthetase: YE105_C0307.
* Acetyl adenylate <=> Acetyl-CoA. Acetyl adenylate + CoA <=> AMP + Acetyl-CoA (R00236, EC 6.2.1.1). Catalysed by acetyl-CoA synthetase: YE105_C0307.
* Methylphosphonate <=> alpha-D-Ribose 1-methylphosphonate 5-triphosphate. ATP + Methylphosphonate <=> alpha-D-Ribose 1-methylphosphonate 5-triphosphate + Adenine (R10185, EC 2.7.8.37). Catalysed by alpha-D-ribose 1-methylphosphonate 5-triphosphate synthase subunit PhnL: YE105_C0488; alpha-D-ribose 1-methylphosphonate 5-triphosphate synthase subunit PhnI: YE105_C0491; alpha-D-ribose 1-methylphosphonate 5-triphosphate synthase subunit PhnH: YE105_C0492; alpha-D-ribose 1-methylphosphonate 5-triphosphate synthase subunit PhnG: YE105_C0493.
* alpha-D-Ribose 1-methylphosphonate 5-triphosphate <=> alpha-D-Ribose 1-methylphosphonate 5-phosphate. alpha-D-Ribose 1-methylphosphonate 5-triphosphate + H2O <=> alpha-D-Ribose 1-methylphosphonate 5-phosphate + Diphosphate (R10186, EC 3.6.1.63). Catalysed by alpha-D-ribose 1-methylphosphonate 5-triphosphate diphosphatase: YE105_C0487.
* alpha-D-Ribose 1-methylphosphonate 5-phosphate <=> alpha-D-Ribose 1,2-cyclic phosphate 5-phosphate. alpha-D-Ribose 1-methylphosphonate 5-phosphate + S-Adenosyl-L-methionine + Reduced acceptor <=> alpha-D-Ribose 1,2-cyclic phosphate 5-phosphate + Methane + L-Methionine + 5'-Deoxyadenosine + Acceptor (R10204, EC 4.7.1.1). Catalysed by alpha-D-ribose 1-methylphosphonate 5-phosphate C-P lyase: YE105_C0490.
* alpha-D-Ribose 1,2-cyclic phosphate 5-phosphate <=> D-Ribose 1,5-bisphosphate. alpha-D-Ribose 1,2-cyclic phosphate 5-phosphate + H2O <=> D-Ribose 1,5-bisphosphate (R10205, EC 3.1.4.55). Catalysed by phosphoribosyl 1,2-cyclic phosphate phosphodiesterase: YE105_C0485.
* D-Ribose 1,5-bisphosphate <=> 5-Phospho-alpha-D-ribose 1-diphosphate. D-Ribose 1,5-bisphosphate + ATP <=> 5-Phospho-alpha-D-ribose 1-diphosphate + ADP (R06836, EC 2.7.4.23). Catalysed by ribose 1,5-bisphosphokinase: YE105_C0486.
* Acetyl phosphate <=> Acetate. Acetyl phosphate + H2O <=> Acetate + Orthophosphate (R00317, EC 3.6.1.7). Catalysed by acylphosphatase: YE105_C2532.
* Pyruvate <=> Acetyl-CoA. Acetyl-CoA + Formate <=> CoA + Pyruvate (R00212, EC 2.3.1.54). Catalysed by formate C-acetyltransferase: YE105_C0367, YE105_C2592.
* Pyruvate <=> (R)-Lactate. (R)-Lactate + NAD+ <=> Pyruvate + NADH + H+ (R00704, EC 1.1.1.28). Catalysed by D-lactate dehydrogenase (quinone): YE105_C1395; D-lactate dehydrogenase: YE105_C2090.
* Pyruvate <=> L-Cysteine. L-Cysteine + H2O <=> Hydrogen sulfide + Pyruvate + Ammonia (R00782, EC 4.4.1.1, 4.4.1.13). Catalysed by cystathionine gamma-lyase: YE105_C2645; cysteine-S-conjugate beta-lyase: YE105_C3346; cysteine-S-conjugate beta-lyase: YE105_C2198.
* L-Cystine <=> Thiocysteine. L-Cystine + H2O <=> Pyruvate + Ammonia + Thiocysteine (R02408, EC 4.4.1.1, 4.4.1.13). Catalysed by cystathionine gamma-lyase: YE105_C2645; cysteine-S-conjugate beta-lyase: YE105_C3346; cysteine-S-conjugate beta-lyase: YE105_C2198.
* L-Cysteate <=> 3-Sulfopyruvate. L-Cysteate + 2-Oxoglutarate <=> 3-Sulfopyruvate + L-Glutamate (R02433, EC 2.6.1.1). Catalysed by aspartate aminotransferase: YE105_C2564.
* D-Alanine <=> D-Alanyl-D-alanine. ATP + 2 D-Alanine <=> ADP + Orthophosphate + D-Alanyl-D-alanine (R01150, EC 6.3.2.4). Catalysed by D-alanine-D-alanine ligase: YE105_C0792, YE105_C1052.
* Pyruvate <=> Mercaptopyruvate. Mercaptopyruvate + Thioredoxin <=> Hydrogen sulfide + Pyruvate + Thioredoxin disulfide (R03105, EC 2.8.1.2). Catalysed by thiosulfate/3-mercaptopyruvate sulfurtransferase: YE105_C1410.
* L-Cysteine <=> D-Cysteine (R00903, EC 5.1.1.10). Catalysed by amino-acid racemase: YE105_C2817.
* D-Cysteine <=> Pyruvate. D-Cysteine + H2O <=> Hydrogen sulfide + Ammonia + Pyruvate (R01874, EC 4.4.1.15). Catalysed by D-cysteine desulfhydrase: YE105_C1738.
* Pyruvate <=> Acetate. Pyruvate + Ubiquinone + H2O <=> Acetate + Ubiquinol + CO2 (R03145, EC 1.2.5.1). Catalysed by pyruvate dehydrogenase (quinone): YE105_C2615.
* 3-Sulfinylpyruvate <=> 3-Sulfino-L-alanine. 3-Sulfino-L-alanine + 2-Oxoglutarate <=> 3-Sulfinylpyruvate + L-Glutamate (R02619, EC 2.6.1.1). Catalysed by aspartate aminotransferase: YE105_C2564.
* L-Cysteine + [Enzyme]-cysteine <=> [Enzyme]-S-sulfanylcysteine. [Enzyme]-cysteine + L-Cysteine <=> [Enzyme]-S-sulfanylcysteine + L-Alanine (R07460, EC 2.8.1.7). Catalysed by cysteine desulfurase: YE105_C3035.
* 3-Sulfino-L-alanine <=> Hypotaurine. 3-Sulfino-L-alanine <=> Hypotaurine + CO2 (R02466, EC 4.1.1.15). Catalysed by glutamate decarboxylase: YE105_C3391.
* Taurine <=> L-Cysteate. L-Cysteate <=> Taurine + CO2 (R01682, EC 4.1.1.15). Catalysed by glutamate decarboxylase: YE105_C3391.
* Pyruvate <=> (R)-Lactate. (R)-Lactate + Quinone <=> Pyruvate + Hydroquinone (R11591, EC 1.1.5.12). Catalysed by D-lactate dehydrogenase (quinone): YE105_C1395.
* Mercaptopyruvate <=> L-Cysteine. L-Cysteine + 2-Oxoglutarate <=> Mercaptopyruvate + Glutamate (R00896, EC 2.6.1.1). Catalysed by aspartate aminotransferase: YE105_C2564.
* Methylglyoxal <=> Hydroxyacetone. Methylglyoxal + NADPH + H+ <=> Hydroxyacetone + NADP+ (R02528, EC 1.1.1.-). Catalysed by NADP-dependent alcohol dehydrogenase: YE105_C3349.
* Phosphoenolpyruvate <=> Pyruvate. Nucleoside triphosphate + Pyruvate <=> NDP + Phosphoenolpyruvate (R02320, EC 2.7.1.40). Catalysed by pyruvate kinase: YE105_C1906, YE105_C2028.
* Oxaloacetate <=> L-Aspartate. L-Aspartate + H2O + Oxygen <=> Oxaloacetate + Ammonia + Hydrogen peroxide (R00357, EC 1.4.3.16). Catalysed by L-aspartate oxidase: YE105_C3079.
* L-Threonine <=> L-Threonine O-3-phosphate. L-Threonine + ATP <=> L-Threonine O-3-phosphate + ADP (R06531, EC 2.7.1.177). Catalysed by L-threonine kinase: YE105_C1535, YE105_C3759.
* L-Threonine O-3-phosphate <=> D-1-Aminopropan-2-ol O-phosphate. L-Threonine O-3-phosphate <=> D-1-Aminopropan-2-ol O-phosphate + CO2 (R06530, EC 4.1.1.81). Catalysed by threonine-phosphate decarboxylase: YE105_C1536.
* 2-Oxoglutarate <=> Succinyl-CoA. 2-Oxoglutarate + CoA + NAD+ <=> Succinyl-CoA + CO2 + NADH + H+ (R08549, EC 1.2.1.105). Catalysed by 2-oxoglutarate dehydrogenase E1 component: YE105_C1296; dihydrolipoyl dehydrogenase: YE105_C0130, YE105_C0815; 2-oxoglutarate dehydrogenase E2 component (dihydrolipoamide succinyltransferase): YE105_C1297.
* D-Glutamate <=> D-Glutamine. D-Glutamine + H2O <=> D-Glutamate + Ammonia (R01579, EC 3.5.1.2). Catalysed by glutaminase: YE105_C2349, YE105_C3198, YE105_C3389.
* L-Glutamine <=> D-Glutamine (R00579, EC 5.1.1.10). Catalysed by amino-acid racemase: YE105_C2817.
* Long-chain acyl-[acyl-carrier protein] <=> 5'-Methylthioadenosine. Acyl-[acyl-carrier protein] + S-Adenosyl-L-methionine <=> Acyl-carrier protein + 5'-Methylthioadenosine + N-Acyl-L-homoserine lactone (R08940, EC 2.3.1.184). Catalysed by acyl homoserine lactone synthase: YE105_C2520.
* 2-Methylprop-2-enoyl-CoA <=> (S)-3-Hydroxyisobutyryl-CoA. 2-Methylprop-2-enoyl-CoA + H2O <=> (S)-3-Hydroxyisobutyryl-CoA (R04224, EC 4.2.1.17). Catalysed by 3-hydroxyacyl-CoA dehydrogenase / enoyl-CoA hydratase / 3-hydroxybutyryl-CoA epimerase: YE105_C2829; 3-hydroxyacyl-CoA dehydrogenase / enoyl-CoA hydratase / 3-hydroxybutyryl-CoA epimerase / enoyl-CoA isomerase: YE105_C0269.
* (S)-Methylmalonate semialdehyde <=> Propanoyl-CoA. (S)-Methylmalonate semialdehyde + CoA + NAD+ <=> Propanoyl-CoA + CO2 + NADH + H+ (R00935, EC 1.2.1.27). Catalysed by malonate-semialdehyde dehydrogenase (acetylating) / methylmalonate-semialdehyde dehydrogenase: YE105_C3750.
* (9Z,12Z,15Z)-Octadecatrienoic acid <=> Phosphatidylcholine. Phosphatidylcholine + H2O <=> 1-Acyl-sn-glycero-3-phosphocholine + (9Z,12Z,15Z)-Octadecatrienoic acid (R07859, EC 3.1.1.4). Catalysed by phospholipase A1/A2: YE105_C0203.
* (9Z,12Z,15Z)-Octadecatrienoic acid <=> Phosphatidylcholine. Phosphatidylcholine + H2O <=> 2-Acyl-sn-glycero-3-phosphocholine + (9Z,12Z,15Z)-Octadecatrienoic acid (R07860, EC 3.1.1.32). Catalysed by phospholipase A1/A2: YE105_C0203.
* D-Phenylalanine <=> Phenylpyruvate. D-Phenylalanine + H2O + Quinone <=> Phenylpyruvate + Ammonia + Hydroquinone (R01374, EC 1.4.5.1). Catalysed by D-amino-acid dehydrogenase: YE105_C2316.
* 2-Phenylacetamide <=> Phenylacetic acid. 2-Phenylacetamide + H2O <=> Phenylacetic acid + Ammonia (R02540, EC 3.5.1.4). Catalysed by amidase: YE105_C0696.
* L-Phenylalanine <=> N-Acetyl-L-phenylalanine. Acetyl-CoA + L-Phenylalanine <=> CoA + N-Acetyl-L-phenylalanine (R00693, EC 2.3.1.53). Catalysed by L-phenylalanine/L-methionine N-acetyltransferase: YE105_C3743.
* Itaconate <=> Itaconyl-CoA. ATP + Itaconate + CoA <=> ADP + Orthophosphate + Itaconyl-CoA (R02404, EC 6.2.1.5). Catalysed by succinyl-CoA synthetase alpha subunit: YE105_C1299; succinyl-CoA synthetase beta subunit: YE105_C1298.
* Glycerone phosphate <=> Methylglyoxal. Glycerone phosphate <=> Methylglyoxal + Orthophosphate (R01016, EC 4.2.3.3). Catalysed by methylglyoxal synthase: YE105_C2539.
* 2-Deoxy-5-keto-D-gluconic acid 6-phosphate <=> 2-Deoxy-5-keto-D-gluconic acid. 2-Deoxy-5-keto-D-gluconic acid + ATP <=> 2-Deoxy-5-keto-D-gluconic acid 6-phosphate + ADP (R05661, EC 2.7.1.92). Catalysed by 5-dehydro-2-deoxygluconokinase: YE105_C3747.
* D-Ribulose 5-phosphate <=> D-Ribulose. ATP + D-Ribulose <=> ADP + D-Ribulose 5-phosphate (R01526, EC 2.7.1.16). Catalysed by L-ribulokinase: YE105_C2206.
* GTP <=> GMP. GTP + H2O <=> GMP + Diphosphate (R00426, EC 3.6.1.9). Catalysed by nucleoside triphosphate diphosphatase: YE105_C0860.
* GTP <=> Guanosine 3'-diphosphate 5'-triphosphate. ATP + GTP <=> AMP + Guanosine 3'-diphosphate 5'-triphosphate (R00429, EC 2.7.6.5). Catalysed by GTP pyrophosphokinase: YE105_C0859; GTP diphosphokinase / guanosine-3',5'-bis(diphosphate) 3'-diphosphatase: YE105_C0046.
* Guanosine 3'-diphosphate 5'-triphosphate <=> Guanosine 3',5'-bis(diphosphate). Guanosine 3'-diphosphate 5'-triphosphate + H2O <=> Guanosine 3',5'-bis(diphosphate) + Orthophosphate (R03409, EC 3.6.1.11, 3.6.1.40). Catalysed by exopolyphosphatase / guanosine-5'-triphosphate,3'-diphosphate pyrophosphatase: YE105_C0168, YE105_C2975.
* Guanosine 3',5'-bis(diphosphate) <=> GDP. Guanosine 3',5'-bis(diphosphate) + H2O <=> GDP + Diphosphate (R00336, EC 3.1.7.2). Catalysed by GTP diphosphokinase / guanosine-3',5'-bis(diphosphate) 3'-diphosphatase: YE105_C0046.
* GDP <=> GTP. GTP + Pyruvate <=> GDP + Phosphoenolpyruvate (R00430, EC 2.7.1.40). Catalysed by pyruvate kinase: YE105_C1906, YE105_C2028.
* GTP <=> 3',5'-Cyclic GMP. GTP <=> 3',5'-Cyclic GMP + Diphosphate (R00434, EC 4.6.1.1). Catalysed by adenylate cyclase, class 1: YE105_C0189; adenylate cyclase, class 2: YE105_C1396.
* 3',5'-Cyclic GMP <=> GMP. 3',5'-Cyclic GMP + H2O <=> GMP (R01234, EC 3.1.4.17). Catalysed by 3',5'-cyclic-nucleotide phosphodiesterase: YE105_C1283.
* GMP <=> Guanosine. ATP + Guanosine <=> ADP + GMP (R01228, EC 2.7.1.73). Catalysed by inosine kinase: YE105_C1184.
* Guanine <=> GMP. GMP + Diphosphate <=> Guanine + 5-Phospho-alpha-D-ribose 1-diphosphate (R01229, EC 2.4.2.22, 2.4.2.8). Catalysed by hypoxanthine phosphoribosyltransferase: YE105_C0828; xanthine phosphoribosyltransferase: YE105_C1059.
* Xanthine <=> Xanthosine 5'-phosphate. Xanthosine 5'-phosphate + Diphosphate <=> Xanthine + 5-Phospho-alpha-D-ribose 1-diphosphate (R02142, EC 2.4.2.22, 2.4.2.8). Catalysed by hypoxanthine phosphoribosyltransferase: YE105_C0828; xanthine phosphoribosyltransferase: YE105_C1059.
* Xanthosine 5'-phosphate <=> Xanthosine. Xanthosine 5'-phosphate + H2O <=> Xanthosine + Orthophosphate (R02719, EC 3.1.3.5). Catalysed by 5'-nucleotidase: YE105_C1255; 5'/3'-nucleotidase: YE105_C0738; 5'-nucleotidase / UDP-sugar diphosphatase: YE105_C1187.
* Xanthosine <=> Xanthine. Xanthosine + Orthophosphate <=> Xanthine + alpha-D-Ribose 1-phosphate (R02297, EC 2.4.2.1). Catalysed by purine-nucleoside phosphorylase: YE105_C0587; purine/pyrimidine-nucleoside phosphorylase: YE105_C1080.
* dGTP <=> dGMP. dGTP + H2O <=> dGMP + Diphosphate (R01855, EC 3.6.1.-). Catalysed by XTP/dITP diphosphohydrolase: YE105_C3195.
* dGTP <=> Deoxyguanosine. dGTP + H2O <=> Deoxyguanosine + Triphosphate (R01856, EC 3.1.5.1). Catalysed by dGTPase: YE105_C0855.
* Deoxyguanosine <=> dGMP. dGMP + H2O <=> Deoxyguanosine + Orthophosphate (R01968, EC 3.1.3.5, 3.1.3.89). Catalysed by 5'-nucleotidase: YE105_C1255; 5'/3'-nucleotidase: YE105_C0738; 5'-deoxynucleotidase: YE105_C2770; 5'-nucleotidase / UDP-sugar diphosphatase: YE105_C1187.
* Deoxyguanosine <=> Guanine. Deoxyguanosine + Orthophosphate <=> Guanine + 2-Deoxy-D-ribose 1-phosphate (R01969, EC 2.4.2.1). Catalysed by purine-nucleoside phosphorylase: YE105_C0587.
* GTP <=> dGTP. GTP + Formate <=> dGTP + CO2 + H2O (R11633, EC 1.1.98.6). Catalysed by ribonucleoside-triphosphate reductase (formate): YE105_C0498.
* Dihydrofolate <=> Folate. Dihydrofolate + NAD+ <=> Folate + NADH + H+ (R02235, EC 1.5.1.3). Catalysed by dihydrofolate reductase: YE105_C0631.
* Folate <=> Tetrahydrofolate. Tetrahydrofolate + 2 NAD+ <=> Folate + 2 NADH + 2 H+ (R00937, EC 1.5.1.3). Catalysed by dihydrofolate reductase: YE105_C0631.
* Tetrahydrofolate <=> 10-Formyltetrahydrofolate. 10-Formyltetrahydrofolate + H2O <=> Formate + Tetrahydrofolate (R00944, EC 3.5.1.10). Catalysed by formyltetrahydrofolate deformylase: YE105_C2290.
* Folinic acid <=> 5,10-Methenyltetrahydrofolate. ATP + Folinic acid + H+ <=> ADP + Orthophosphate + 5,10-Methenyltetrahydrofolate (R02301, EC 6.3.3.2). Catalysed by 5-formyltetrahydrofolate cyclo-ligase: YE105_C0863.
* Tetrahydrofolate <=> 10-Formyltetrahydrofolate. L-Methionyl-tRNA + 10-Formyltetrahydrofolate <=> Tetrahydrofolate + N-Formylmethionyl-tRNA (R03940, EC 2.1.2.9). Catalysed by methionyl-tRNA formyltransferase: YE105_C3608.
* Tetrahydrofolate <=> 5,10-Methenyltetrahydrofolate. 5'-Phosphoribosylglycinamide + 5,10-Methenyltetrahydrofolate + H2O <=> 5'-Phosphoribosyl-N-formylglycinamide + Tetrahydrofolate (R04326, EC 2.1.2.2). Catalysed by phosphoribosylglycinamide formyltransferase 1: YE105_C2967.
* Folate <=> Tetrahydrofolate. Tetrahydrofolate + 2 NADP+ <=> Folate + 2 NADPH + 2 H+ (R00940, EC 1.5.1.3). Catalysed by dihydrofolate reductase: YE105_C0631.
* Dihydrofolate <=> Folate. Dihydrofolate + NADP+ <=> Folate + NADPH + H+ (R02236, EC 1.5.1.3). Catalysed by dihydrofolate reductase: YE105_C0631.
* L-Methionine <=> Methanethiol. O-Acetyl-L-homoserine + Methanethiol <=> L-Methionine + Acetate (R00651, EC 2.5.1.49). Catalysed by O-acetylhomoserine (thiol)-lyase: YE105_C2432.
* Thiosulfate <=> Sulfite. Thiosulfate + Cyanide ion <=> Sulfite + Thiocyanate (R01931, EC 2.8.1.1). Catalysed by thiosulfate/3-mercaptopyruvate sulfurtransferase: YE105_C1410; thiosulfate sulfurtransferase: YE105_C3724.
* P1,P4-Bis(5'-adenosyl)tetraphosphate <=> ADP. P1,P4-Bis(5'-adenosyl)tetraphosphate + H2O <=> 2 ADP (R00125, EC 3.6.1.41). Catalysed by bis(5'-nucleosyl)-tetraphosphatase (symmetrical): YE105_C0632.
* AMP <=> Adenine. AMP + H2O <=> Adenine + D-Ribose 5-phosphate (R00182, EC 3.2.2.4). Catalysed by AMP nucleosidase: YE105_C2129; pyrimidine/purine-5'-nucleotide nucleosidase: YE105_C0960.
* Adenosine <=> Adenine. Adenosine + Orthophosphate <=> Adenine + alpha-D-Ribose 1-phosphate (R01561, EC 2.4.2.1). Catalysed by purine-nucleoside phosphorylase: YE105_C0587; purine-nucleoside/S-methyl-5'-thioadenosine phosphorylase / adenosine deaminase: YE105_C0658; purine/pyrimidine-nucleoside phosphorylase: YE105_C1080.
* AMP <=> Adenine. AMP + Diphosphate <=> Adenine + 5-Phospho-alpha-D-ribose 1-diphosphate (R00190, EC 2.4.2.7). Catalysed by adenine phosphoribosyltransferase: YE105_C1168.
* ATP <=> AMP. ATP + H2O <=> AMP + Diphosphate (R00087, EC 3.6.1.9). Catalysed by nucleoside triphosphate diphosphatase: YE105_C0860.
* ATP <=> 3',5'-Cyclic AMP. ATP <=> 3',5'-Cyclic AMP + Diphosphate (R00089, EC 4.6.1.1). Catalysed by adenylate cyclase, class 1: YE105_C0189; adenylate cyclase, class 2: YE105_C1396.
* 3',5'-Cyclic AMP <=> AMP. 3',5'-Cyclic AMP + H2O <=> AMP (R00191, EC 3.1.4.17, 3.1.4.53). Catalysed by 3',5'-cyclic-nucleotide phosphodiesterase: YE105_C1283; 3',5'-cyclic-AMP phosphodiesterase: YE105_C3360.
* dATP <=> dADP. dATP + Pyruvate <=> dADP + Phosphoenolpyruvate (R01138, EC 2.7.1.40). Catalysed by pyruvate kinase: YE105_C1906, YE105_C2028.
* dADP <=> dAMP. ATP + dAMP <=> ADP + dADP (R01547, EC 2.7.4.3). Catalysed by adenylate kinase: YE105_C1173.
* dAMP <=> Deoxyadenosine. dAMP + H2O <=> Deoxyadenosine + Orthophosphate (R02088, EC 3.1.3.5, 3.1.3.89). Catalysed by 5'-nucleotidase: YE105_C1255; 5'/3'-nucleotidase: YE105_C0738; 5'-deoxynucleotidase: YE105_C2770; 5'-nucleotidase / UDP-sugar diphosphatase: YE105_C1187.
* Deoxyadenosine <=> Deoxyinosine. Deoxyadenosine + H2O <=> Deoxyinosine + Ammonia (R02556, EC 3.5.4.4). Catalysed by adenosine deaminase: YE105_C2199.
* Deoxyadenosine <=> Adenine. Deoxyadenosine + Orthophosphate <=> Adenine + 2-Deoxy-D-ribose 1-phosphate (R02557, EC 2.4.2.1). Catalysed by purine-nucleoside phosphorylase: YE105_C0587.
* ATP <=> dATP. ATP + Formate <=> dATP + CO2 + H2O (R11634, EC 1.1.98.6). Catalysed by ribonucleoside-triphosphate reductase (formate): YE105_C0498.
* Dimethyl sulfide <=> Dimethyl sulfoxide. Dimethyl sulfide + Menaquinone + H2O <=> Dimethyl sulfoxide + Menaquinol (R09501, EC 1.8.5.3). Catalysed by anaerobic dimethyl sulfoxide reductase subunit A: YE105_C0688; anaerobic dimethyl sulfoxide reductase subunit B: YE105_C0687; anaerobic dimethyl sulfoxide reductase subunit C: YE105_C0686.
* L-Methionine <=> L-Methionine S-oxide. L-Methionine + Thioredoxin disulfide + H2O <=> L-Methionine S-oxide + Thioredoxin (R02025, EC 1.8.4.14). Catalysed by L-methionine (R)-S-oxide reductase: YE105_C1949.
* Cob(I)yrinate a,c diamide <=> Adenosyl cobyrinate a,c diamide. Cob(I)yrinate a,c diamide + ATP <=> Adenosyl cobyrinate a,c diamide + Triphosphate (R05220, EC 2.5.1.17). Catalysed by cob(I)alamin adenosyltransferase: YE105_C2250, YE105_C3755.
* 1-(5'-Phosphoribosyl)-5-amino-4-imidazolecarboxamide <=> 5-Amino-4-imidazolecarboxyamide. 1-(5'-Phosphoribosyl)-5-amino-4-imidazolecarboxamide + Diphosphate <=> 5-Amino-4-imidazolecarboxyamide + 5-Phospho-alpha-D-ribose 1-diphosphate (R04378, EC 2.4.2.7). Catalysed by adenine phosphoribosyltransferase: YE105_C1168.
* IMP <=> Inosine. ATP + Inosine <=> ADP + IMP (R01131, EC 2.7.1.73). Catalysed by inosine kinase: YE105_C1184.
* Hypoxanthine <=> Deoxyinosine. Deoxyinosine + Orthophosphate <=> Hypoxanthine + 2-Deoxy-D-ribose 1-phosphate (R02748, EC 2.4.2.1). Catalysed by purine-nucleoside phosphorylase: YE105_C0587.
* IMP <=> Hypoxanthine. IMP + Diphosphate <=> Hypoxanthine + 5-Phospho-alpha-D-ribose 1-diphosphate (R01132, EC 2.4.2.8). Catalysed by hypoxanthine phosphoribosyltransferase: YE105_C0828.
* IMP <=> GMP. IMP + Ammonia + NADP+ <=> GMP + NADPH + H+ (R01134, EC 1.7.1.7). Catalysed by GMP reductase: YE105_C0804.
* Dimethylallyl diphosphate <=> tRNA containing 6-isopentenyladenosine. Dimethylallyl diphosphate + tRNA adenine <=> Diphosphate + tRNA containing 6-isopentenyladenosine (R01122, EC 2.5.1.75). Catalysed by tRNA dimethylallyltransferase: YE105_C0397.
* 3-Methyl-2-oxobutanoic acid <=> L-Valine. L-Valine + Pyruvate <=> 3-Methyl-2-oxobutanoic acid + L-Alanine (R01215, EC 2.6.1.66). Catalysed by valine--pyruvate aminotransferase: YE105_C3889; alanine-synthesizing transaminase: YE105_C2769.
* 2-Oxobutanoate <=> Propanoyl-CoA. 2-Oxobutanoate + CoA <=> Propanoyl-CoA + Formate (R06987, EC 2.3.1.54). Catalysed by formate C-acetyltransferase: YE105_C0367, YE105_C2592.
* alpha-D-Glucose <=> D-Fructose (R00878, EC 5.3.1.5). Catalysed by xylose isomerase: YE105_C3850.
* D-Fructose <=> D-Fructose 6-phosphate. ATP + D-Fructose <=> ADP + D-Fructose 6-phosphate (R00760, EC 2.7.1.4). Catalysed by fructokinase: YE105_C0566, YE105_C1082, YE105_C3824.
* D-Fructose 1-phosphate <=> Glycerone phosphate. D-Fructose 1-phosphate <=> Glycerone phosphate + D-Glyceraldehyde (R02568, EC 4.1.2.13). Catalysed by fructose-bisphosphate aldolase, class II: YE105_C3171.
* D-Fructose 1-phosphate <=> D-Fructose 1,6-bisphosphate. ATP + D-Fructose 1-phosphate <=> ADP + D-Fructose 1,6-bisphosphate (R13203, EC 2.7.1.56). Catalysed by 1-phosphofructokinase: YE105_C2667.
* D-Mannose <=> D-Mannose 6-phosphate. Protein N(pi)-phospho-L-histidine + D-Mannose <=> Protein histidine + D-Mannose 6-phosphate (R02630, EC 2.7.1.191). Catalysed by mannose PTS system EIIAB component: YE105_C2392; mannose PTS system EIIC component: YE105_C2393; mannose PTS system EIID component: YE105_C2394.
* D-Fructose <=> D-Fructose 1-phosphate. Protein N(pi)-phospho-L-histidine + D-Fructose <=> Protein histidine + D-Fructose 1-phosphate (R03232, EC 2.7.1.202). Catalysed by fructose PTS system EIIBC or EIIC component: YE105_C2666.
* alpha-D-Glucose <=> beta-D-Glucose (R01602, EC 5.1.3.3). Catalysed by aldose 1-epimerase: YE105_C1320.
* beta-D-Glucose <=> beta-D-Glucose 6-phosphate. ATP + beta-D-Glucose <=> ADP + beta-D-Glucose 6-phosphate (R01600, EC 2.7.1.2). Catalysed by glucokinase: YE105_C2887.
* alpha-D-Glucose 6-phosphate <=> alpha-D-Glucose. Protein N(pi)-phospho-L-histidine + D-Glucose <=> Protein histidine + alpha-D-Glucose 6-phosphate (R02738, EC 2.7.1.199). Catalysed by sugar PTS system EIIA component: YE105_C2905; glucose PTS system EIICB or EIICBA component: YE105_C2476; maltose/glucose PTS system EIICB component: YE105_C2197.
* CTP <=> CMP. CTP + H2O <=> CMP + Diphosphate (R00515, EC 3.6.1.65, 3.6.1.9, 3.6.1.-). Catalysed by nucleoside triphosphate diphosphatase: YE105_C0860; nucleoside triphosphate pyrophosphatase: YE105_C3524; (d)CTP diphosphatase: YE105_C2293.
* CMP <=> Cytosine. CMP + H2O <=> Cytosine + D-Ribose 5-phosphate (R00510, EC 3.2.2.10). Catalysed by pyrimidine/purine-5'-nucleotide nucleosidase: YE105_C0960.
* CMP <=> Cytidine. CMP + H2O <=> Cytidine + Orthophosphate (R00511, EC 3.1.3.5, 3.1.3.-). Catalysed by 5'-nucleotidase: YE105_C1255; 5'/3'-nucleotidase: YE105_C0738; pyrimidine 5'-nucleotidase: YE105_C2118; 5'-nucleotidase / UDP-sugar diphosphatase: YE105_C1187.
* Cytidine <=> Uridine. Cytidine + H2O <=> Uridine + Ammonia (R01878, EC 3.5.4.5). Catalysed by cytidine deaminase: YE105_C1486.
* Uracil <=> Cytosine. Cytosine + H2O <=> Uracil + Ammonia (R00974, EC 3.5.4.1). Catalysed by cytosine/creatinine deaminase: YE105_C3679.
* Cytidine <=> Cytosine. Cytidine + Orthophosphate <=> Cytosine + alpha-D-Ribose 1-phosphate (R02296, EC 2.4.2.2). Catalysed by purine/pyrimidine-nucleoside phosphorylase: YE105_C1080.
* CMP <=> Cytidine. ATP + Cytidine <=> ADP + CMP (R00513, EC 2.7.1.48). Catalysed by uridine kinase: YE105_C1495.
* CMP <=> Cytidine. UTP + Cytidine <=> UDP + CMP (R00516). Catalysed by uridine kinase: YE105_C1495.
* CMP <=> Cytidine. GTP + Cytidine <=> GDP + CMP (R00517, EC 2.7.1.48). Catalysed by uridine kinase: YE105_C1495.
* CMP <=> Cytidine. dATP + Cytidine <=> dADP + CMP (R01548). Catalysed by uridine kinase: YE105_C1495.
* CMP <=> Cytidine. dGTP + Cytidine <=> dGDP + CMP (R02091). Catalysed by uridine kinase: YE105_C1495.
* CMP <=> Cytidine. dCTP + Cytidine <=> dCDP + CMP (R02371). Catalysed by uridine kinase: YE105_C1495.
* CMP <=> Cytidine. dUTP + Cytidine <=> dUDP + CMP (R02372). Catalysed by uridine kinase: YE105_C1495.
* CDP <=> CMP. ATP + CMP <=> ADP + CDP (R00512, EC 2.7.4.25). Catalysed by CMP/dCMP kinase: YE105_C2585.
* dCTP <=> dCMP. dCTP + H2O <=> dCMP + Diphosphate (R01668, EC 3.6.1.65). Catalysed by (d)CTP diphosphatase: YE105_C2293.
* dCTP <=> dUTP. dCTP + H2O <=> dUTP + Ammonia (R02325, EC 3.5.4.13). Catalysed by dCTP deaminase: YE105_C1496.
* dUDP <=> dUMP. ATP + dUMP <=> ADP + dUDP (R02098, EC 2.7.4.9). Catalysed by dTMP kinase: YE105_C2479.
* dUTP <=> UTP. UTP + Formate <=> dUTP + CO2 + H2O (R11635, EC 1.1.98.6). Catalysed by ribonucleoside-triphosphate reductase (formate): YE105_C0498.
* CTP <=> dCTP. CTP + Formate <=> dCTP + CO2 + H2O (R11636, EC 1.1.98.6). Catalysed by ribonucleoside-triphosphate reductase (formate): YE105_C0498.
* L-Serine <=> D-Serine (R00589, EC 5.1.1.10). Catalysed by amino-acid racemase: YE105_C2817.
* L-Serine <=> Dehydroalanine. L-Serine <=> Dehydroalanine + H2O (R00590, EC 4.3.1.17). Catalysed by L-serine dehydratase: YE105_C2390, YE105_C2642.
* L-Serine <=> L-Cysteine. L-Serine + Hydrogen sulfide <=> L-Cysteine + H2O (R00891, EC 4.2.1.22). Catalysed by cystathionine beta-synthase: YE105_C2644.
* L-Serine <=> 5,10-Methylenetetrahydromethanopterin. L-Serine + 5,6,7,8-Tetrahydromethanopterin <=> 5,10-Methylenetetrahydromethanopterin + Glycine + H2O (R09099, EC 2.1.2.1). Catalysed by glycine hydroxymethyltransferase: YE105_C3043.
* Chitobiose <=> N-Acetyl-D-glucosamine. Chitobiose + H2O <=> 2 N-Acetyl-D-glucosamine (R00022, EC 3.2.1.52). Catalysed by beta-N-acetylhexosaminidase: YE105_C2465, YE105_C3385.
* Uroporphyrinogen I <=> Coproporphyrinogen I. Uroporphyrinogen I <=> Coproporphyrinogen I + 4 CO2 (R04972, EC 4.1.1.37). Catalysed by uroporphyrinogen decarboxylase: YE105_C0298.
* Heme <=> Heme O. Heme + H2O + trans,trans-Farnesyl diphosphate <=> Heme O + Diphosphate (R07411, EC 2.5.1.141). Catalysed by heme o synthase: YE105_C1117.
* Hydroxyproline <=> L-1-Pyrroline-3-hydroxy-5-carboxylate. Hydroxyproline + NAD+ <=> L-1-Pyrroline-3-hydroxy-5-carboxylate + NADH + H+ (R03291, EC 1.5.1.2). Catalysed by pyrroline-5-carboxylate reductase: YE105_C3192.

This pathway is Metabolic pathways - Yersinia enterocolitica subsp. palearctica 105.5R(r) (serotype:O:9).
KEGG pathway yep01100
